A KEGG organism pathway
Organism: Erythrobacter sp. SDW2 (Prokaryotes > Bacteria > Alphaproteobacteria > Erythrobacter)
The steps and any description are KEGG's general ones. This genome's genes are matched to them by orthology.
Only part of this genome's gene assignments is listed here.

Reactions
* D-Ribulose 5-phosphate <=> D-Xylulose 5-phosphate (R01529, EC 5.1.3.1). Catalysed by ribulose-phosphate 3-epimerase: rpe (LY632_02175).

Name of this pathway: Pentose and glucuronate interconversions - Erythrobacter sp. SDW2
KEGG pathway erys00040
Class: Metabolism > Carbohydrate metabolism
